AGORA2 Acinetobacter radioresistens DSM 6976: Vitamin B6 metabolism
Organism: Acinetobacter radioresistens DSM 6976
15 reactions and 18 genes.

1. Erythrose 4-phosphate dehydrogenase, EC 1.2.1.72
   D-Erythrose 4-phosphate + H2O + NAD+ <=> 4-Phospho-D-erythronate + 2 H+ + NADH  (cytosol)
   Genes: F939_RS07935

2. Erythronate 4-phosphate (4per) dehydrogenase, EC 1.1.1.290
   4-Phospho-D-erythronate + NAD+ <=> H+ + NADH + 2-Oxo-3-hydroxy-4-phosphobutanoate  (cytosol)
   Genes: 981334.4.120_3.peg or 981334.4.1414_4.peg or 981334.4.633_4.peg or 981334.4.647_4.peg

3. O-Phospho-4-hydroxy-L-threonine:2-oxoglutarate aminotransferase, EC 2.6.1.52
   L-glutamate + 2-Oxo-3-hydroxy-4-phosphobutanoate <=> 2-Oxoglutarate + O-Phospho-4-hydroxy-L-threonine  (cytosol)
   Genes: 981334.4.99.peg

4. 4-Hydroxy-L-threonine synthase, EC 4.2.3.1
   H2O + O-Phospho-4-hydroxy-L-threonine => 4-Hydroxy-L-threonine + phosphate  (cytosol)
   Genes: WP_005017146.1 or F939_RS01320

5. 4-Hydroxy-L-threonine decarboxylase
   4-Hydroxy-L-threonine + H+ <=> 3-Aminopropane-1,2-diol + CO2  (cytosol)
   Genes: WP_005025870.1

6. NAD-dependent threonine 4-phosphate dehydrogenase, EC 1.1.1.262
   NAD+ + O-Phospho-4-hydroxy-L-threonine <=> 2-Amino-3-oxo-4-phosphonooxybutyrate + H+ + NADH  (cytosol)
   Genes: 981334.4.1103_6.peg

7. 4-hydroxythreonine-4-phosphate dehydrogenase, EC 1.1.1.262
   2-Amino-3-oxo-4-phosphonooxybutyrate + H+ => 3-Amino-2-oxopropyl phosphate + CO2  (cytosol)
   Genes: F939_RS06025

8. pyridoxine 5-phosphate synthase, EC 2.6.99.2
   3-Amino-2-oxopropyl phosphate + 1-deoxy-D-xylulose 5-phosphate => 2 H2O + H+ + Pyridoxine 5-phosphate + phosphate  (cytosol)
   Genes: 981334.4.31.peg

9. Pyridoxine 5-Phosphate Oxidase, EC 1.4.3.5
   O2 + Pyridoxine 5-phosphate => Hydrogen peroxide + Pyridoxal 5-phosphate  (cytosol)
   Genes: 981334.4.1541.peg

10. pyridoxine 5-phosphate oxidase (anaerboic, EC 1.4.3.5
   NAD+ + Pyridoxine 5-phosphate => H+ + NADH + Pyridoxal 5-phosphate  (cytosol)

11. 4-(phosphonooxy)threonine:NAD oxidoreductase
   NAD+ + O-Phospho-4-hydroxy-L-threonine <=> 3-Amino-2-oxopropyl phosphate + CO2 + NADH  (cytosol)
   Genes: F939_RS06025

12. Pyridoxamine Kinase, EC 2.7.1.35
   ATP + Pyridoxamine => ADP + H+ + Pyridoxamine 5-phosphate  (cytosol)
   Genes: WP_005024150.1 or F939_RS04930 or F939_RS06310

13. Pyridoxamine 5-Phosphate Oxidase, EC 1.4.3.5
   H2O + O2 + Pyridoxamine 5-phosphate => Hydrogen peroxide + Ammonium + Pyridoxal 5-phosphate  (cytosol)
   Genes: WP_005024060.1 or F939_RS04675

14. Pyridoxal Kinase, EC 2.7.1.35
   ATP + Pyridoxal => ADP + H+ + Pyridoxal 5-phosphate  (cytosol)
   Genes: WP_005024150.1 or F939_RS04930 or F939_RS06310

15. Pyridoxine Kinase, EC 2.7.1.35
   ATP + Pyridoxine => ADP + H+ + Pyridoxine 5-phosphate  (cytosol)
   Genes: WP_005024150.1 or F939_RS06310 or F939_RS04930

Genes: WP_005017146.1, F939_RS01320, F939_RS06025, F939_RS07935, WP_005025870.1, 981334.4.99.peg, 981334.4.1541.peg, 981334.4.31.peg, 981334.4.120_3.peg, 981334.4.1414_4.peg, 981334.4.633_4.peg, 981334.4.647_4.peg, 981334.4.1103_6.peg, WP_005024060.1, F939_RS04675, WP_005024150.1, F939_RS04930, F939_RS06310